One subsystem of C_symbiosum (DriesClose/Validation-PaRMMoSaHN), a genome-scale metabolic model of an organism or community that the file does not name: 7 reactions and 1 gene.

- H2O + Acetamide -> NH3 + Acetate in the cytosol. Acetamide amidohydrolase (EC 3.5.1.4), encoded by NOEMGP_02930. KEGG R00321; MetaNetX MNXR95815.
- H2O + H+ + 2-Phenylacetamide -> NH3 + PACT in the cytosol. 2-phenylacetamide amidohydrolase (EC 3.5.1.4), encoded by NOEMGP_02930. KEGG R02540; MetaNetX MNXR95813.
- H2O + Indole-3-acetamide -> NH3 + Indoleacetate in the cytosol. Indole-3-acetamide amidohydrolase (EC 3.5.1.4), encoded by NOEMGP_02930. KEGG R03096; MetaNetX MNXR95814.
- H2O + 4-Guanidinobutanamide -> NH3 + 4-Guanidinobutanoate in the cytosol. 4-Guanidinobutanamide amidohydrolase (EC 3.5.1.4), encoded by NOEMGP_02930. KEGG R03180; MetaNetX MNXR95812.
- H2O + Acrylamide -> NH3 + Acrylate in the cytosol. AMID5 (EC 3.5.1.4), encoded by NOEMGP_02930. KEGG R05551; MetaNetX MNXR95816.
- H2O + Benzamide -> NH3 + Benzoate in the cytosol. Acylamide aminohydrolase (EC 3.5.1.4), encoded by NOEMGP_02930. KEGG R05590; MetaNetX MNXR109702.
- H2O + Monocarboxylic acid amide -> NH3 + Carboxylic acid in the cytosol. Monocarboxylic acid amide amidohydrolase (EC 3.5.1.4), encoded by NOEMGP_02930. KEGG R03909; MetaNetX MNXR108518.

Subsystem: indole-3-acetate biosynthesis IV (bacteria)